Biosynthesis of secondary metabolites - Streptococcus suis YB51 (serotype 3) (part 1 of 2)
KEGG pathway ssuy01110
Organism: Streptococcus suis YB51 (serotype 3) (Prokaryotes > Bacteria > Bacilli > Streptococcus)
Derived from the reference map by orthology, which does not show that the pathway is active here.
Class: Pathway map

Valine/isoleucine biosynthesis, pyruvate => valine / 2-oxobutanoate => isoleucine (module M00019, complete in this genome)
1) Pyruvate <=> (S)-2-Acetolactate. (S)-2-Acetolactate + CO2 <=> 2 Pyruvate (R00226, EC 2.2.1.6). Catalysed by acetolactate synthase I/II/III large subunit: YB51_8570; acetolactate synthase I/III small subunit: YB51_8565.
2) (S)-2-Acetolactate <=> 3-Hydroxy-3-methyl-2-oxobutanoic acid (R05071, EC 1.1.1.86). Catalysed by ketol-acid reductoisomerase: YB51_8560.
3) 3-Hydroxy-3-methyl-2-oxobutanoic acid <=> (R)-2,3-Dihydroxy-3-methylbutanoate. (R)-2,3-Dihydroxy-3-methylbutanoate + NADP+ <=> 3-Hydroxy-3-methyl-2-oxobutanoic acid + NADPH + H+ (R04440, EC 1.1.1.86). Catalysed by ketol-acid reductoisomerase: YB51_8560.
  Alternative to steps 2-3: (S)-2-Acetolactate => (R)-2,3-Dihydroxy-3-methylbutanoate. (R)-2,3-Dihydroxy-3-methylbutanoate + NADP+ <=> (S)-2-Acetolactate + NADPH + H+ (R04439, EC 1.1.1.86). Catalysed by ketol-acid reductoisomerase: YB51_8560.
4) (R)-2,3-Dihydroxy-3-methylbutanoate <=> 3-Methyl-2-oxobutanoic acid. (R)-2,3-Dihydroxy-3-methylbutanoate <=> 3-Methyl-2-oxobutanoic acid + H2O (R04441, EC 4.2.1.9). Catalysed by dihydroxy-acid dehydratase: YB51_8595.
5) 3-Methyl-2-oxobutanoic acid <=> L-Valine. L-Valine + 2-Oxoglutarate <=> 3-Methyl-2-oxobutanoic acid + L-Glutamate (R01214, EC 2.6.1.42). Catalysed by branched-chain amino acid aminotransferase: YB51_4480.
6) New starting compound: 2-Oxobutanoate <=> (S)-2-Aceto-2-hydroxybutanoate. Pyruvate + 2-Oxobutanoate <=> (S)-2-Aceto-2-hydroxybutanoate + CO2 (R08648, EC 2.2.1.6). Catalysed by acetolactate synthase I/II/III large subunit: YB51_8570; acetolactate synthase I/III small subunit: YB51_8565.
7) (S)-2-Aceto-2-hydroxybutanoate <=> (R)-3-Hydroxy-3-methyl-2-oxopentanoate (R05069, EC 1.1.1.86). Catalysed by ketol-acid reductoisomerase: YB51_8560.
8) (R)-3-Hydroxy-3-methyl-2-oxopentanoate <=> (R)-2,3-Dihydroxy-3-methylpentanoate. (R)-2,3-Dihydroxy-3-methylpentanoate + NADP+ <=> (R)-3-Hydroxy-3-methyl-2-oxopentanoate + NADPH + H+ (R05068, EC 1.1.1.86). Catalysed by ketol-acid reductoisomerase: YB51_8560.
9) (R)-2,3-Dihydroxy-3-methylpentanoate <=> (S)-3-Methyl-2-oxopentanoic acid. (R)-2,3-Dihydroxy-3-methylpentanoate <=> (S)-3-Methyl-2-oxopentanoic acid + H2O (R05070, EC 4.2.1.9). Catalysed by dihydroxy-acid dehydratase: YB51_8595.
10) (S)-3-Methyl-2-oxopentanoic acid <=> L-Isoleucine. L-Isoleucine + 2-Oxoglutarate <=> (S)-3-Methyl-2-oxopentanoic acid + L-Glutamate (R02199, EC 2.6.1.42). Catalysed by branched-chain amino acid aminotransferase: YB51_4480.

Threonine biosynthesis, aspartate => homoserine => threonine (module M00018, complete in this genome)
1) L-Aspartate <=> 4-Phospho-L-aspartate. ATP + L-Aspartate <=> ADP + 4-Phospho-L-aspartate (R00480, EC 2.7.2.4). Catalysed by aspartate kinase: YB51_8135.
2) 4-Phospho-L-aspartate <=> L-Aspartate 4-semialdehyde. L-Aspartate 4-semialdehyde + Orthophosphate + NADP+ <=> 4-Phospho-L-aspartate + NADPH + H+ (R02291, EC 1.2.1.11). Catalysed by aspartate-semialdehyde dehydrogenase: YB51_4325.
3) L-Aspartate 4-semialdehyde <=> L-Homoserine. L-Homoserine + NAD+ <=> L-Aspartate 4-semialdehyde + NADH + H+ (R01773, EC 1.1.1.3). Catalysed by homoserine dehydrogenase: YB51_4630. Alternatively: L-Homoserine + NADP+ <=> L-Aspartate 4-semialdehyde + NADPH + H+ (R01775, EC 1.1.1.3). Catalysed by homoserine dehydrogenase: YB51_4630.
4) L-Homoserine <=> O-Phospho-L-homoserine. ATP + L-Homoserine <=> ADP + O-Phospho-L-homoserine (R01771, EC 2.7.1.39). Catalysed by homoserine kinase: YB51_4635.
5) O-Phospho-L-homoserine <=> L-Threonine. O-Phospho-L-homoserine + H2O <=> L-Threonine + Orthophosphate (R01466, EC 4.2.3.1). Catalysed by threonine synthase: YB51_1400.

Leucine biosynthesis, 2-oxoisovalerate => 2-oxoisocaproate (module M00432, complete in this genome)
1) 3-Methyl-2-oxobutanoic acid + Acetyl-CoA <=> alpha-Isopropylmalate. alpha-Isopropylmalate + CoA <=> Acetyl-CoA + 3-Methyl-2-oxobutanoic acid + H2O (R01213, EC 2.3.3.13). Catalysed by 2-isopropylmalate synthase: YB51_8840.
2) alpha-Isopropylmalate <=> (2R,3S)-3-Isopropylmalate. alpha-Isopropylmalate <=> 2-Isopropylmaleate + H2O (R03968, EC 4.2.1.33). Catalysed by 3-isopropylmalate/(R)-2-methylmalate dehydratase large subunit: YB51_8830; 3-isopropylmalate/(R)-2-methylmalate dehydratase small subunit: YB51_8825. Then: (2R,3S)-3-Isopropylmalate <=> 2-Isopropylmaleate + H2O (R04001, EC 4.2.1.33). Catalysed by 3-isopropylmalate/(R)-2-methylmalate dehydratase large subunit: YB51_8830; 3-isopropylmalate/(R)-2-methylmalate dehydratase small subunit: YB51_8825.
3) (2R,3S)-3-Isopropylmalate => 4-Methyl-2-oxopentanoate. (2R,3S)-3-Isopropylmalate + NAD+ <=> (2S)-2-Isopropyl-3-oxosuccinate + NADH + H+ (R04426, EC 1.1.1.85). Catalysed by 3-isopropylmalate dehydrogenase: YB51_8835. Then: 4-Methyl-2-oxopentanoate + CO2 <=> (2S)-2-Isopropyl-3-oxosuccinate (R01652). Non-enzymatic.

dTDP-L-Rha biosynthesis, Glc-1P => dTDP-L-Rha (module M00793, complete in this genome)
1) D-Glucose 1-phosphate <=> dTDP-glucose. dTTP + D-Glucose 1-phosphate <=> Diphosphate + dTDP-glucose (R02328, EC 2.7.7.24). Catalysed by glucose-1-phosphate thymidylyltransferase: YB51_3400.
2) dTDP-glucose <=> dTDP-4-oxo-6-deoxy-D-glucose. dTDP-glucose <=> dTDP-4-oxo-6-deoxy-D-glucose + H2O (R06513, EC 4.2.1.46). Catalysed by dTDP-glucose 4,6-dehydratase: YB51_3415.
3) dTDP-4-oxo-6-deoxy-D-glucose <=> dTDP-4-dehydro-beta-L-rhamnose (R06514, EC 5.1.3.13). Catalysed by dTDP-4-dehydrorhamnose 3,5-epimerase: YB51_3405.
4) dTDP-4-dehydro-beta-L-rhamnose <=> dTDP-L-rhamnose. dTDP-L-rhamnose + NADP+ <=> dTDP-4-dehydro-beta-L-rhamnose + NADPH + H+ (R02777, EC 1.1.1.133). Catalysed by dTDP-4-dehydrorhamnose reductase: YB51_3420.

C10-C20 isoprenoid biosynthesis, bacteria (module M00364, complete in this genome)
1) Dimethylallyl diphosphate + Isopentenyl diphosphate <=> Geranyl diphosphate. Dimethylallyl diphosphate + Isopentenyl diphosphate <=> Diphosphate + Geranyl diphosphate (R01658, EC 2.5.1.1). Catalysed by geranylgeranyl diphosphate synthase, type II: YB51_7385.
2) Geranyl diphosphate + Isopentenyl diphosphate <=> trans,trans-Farnesyl diphosphate. Geranyl diphosphate + Isopentenyl diphosphate <=> Diphosphate + trans,trans-Farnesyl diphosphate (R02003, EC 2.5.1.10). Catalysed by geranylgeranyl diphosphate synthase, type II: YB51_7385.
3) trans,trans-Farnesyl diphosphate + Isopentenyl diphosphate <=> Geranylgeranyl diphosphate. trans,trans-Farnesyl diphosphate + Isopentenyl diphosphate <=> Diphosphate + Geranylgeranyl diphosphate (R02061, EC 2.5.1.29). Catalysed by geranylgeranyl diphosphate synthase, type II: YB51_7385.

Cysteine biosynthesis, serine => cysteine (module M00021, complete in this genome)
1) L-Serine <=> O-Acetyl-L-serine. L-Serine + Acetyl-CoA <=> O-Acetyl-L-serine + CoA (R00586, EC 2.3.1.30). Catalysed by serine O-acetyltransferase: YB51_8735.
2) O-Acetyl-L-serine + Hydrogen sulfide <=> L-Cysteine. O-Acetyl-L-serine + Hydrogen sulfide <=> L-Cysteine + Acetate (R00897, EC 2.5.1.47). Catalysed by cysteine synthase: YB51_2115.

Lysine biosynthesis, DAP aminotransferase pathway, aspartate => lysine (module M00527, partly present)
1) L-Aspartate <=> 4-Phospho-L-aspartate. Reaction R00480 (YB51_8135), as in step 1 of module M00018.
2) 4-Phospho-L-aspartate <=> L-Aspartate 4-semialdehyde. Reaction R02291 (YB51_4325), as in step 2 of module M00018.
3) L-Aspartate 4-semialdehyde <=> (2S,4S)-4-Hydroxy-2,3,4,5-tetrahydrodipicolinate. L-Aspartate 4-semialdehyde + Pyruvate <=> (2S,4S)-4-Hydroxy-2,3,4,5-tetrahydrodipicolinate + H2O (R10147, EC 4.3.3.7). Catalysed by 4-hydroxy-tetrahydrodipicolinate synthase: YB51_4330.
4) (2S,4S)-4-Hydroxy-2,3,4,5-tetrahydrodipicolinate <=> 2,3,4,5-Tetrahydrodipicolinate. 2,3,4,5-Tetrahydrodipicolinate + NAD+ + H2O <=> (2S,4S)-4-Hydroxy-2,3,4,5-tetrahydrodipicolinate + NADH + H+ (R04198, EC 1.17.1.8). Catalysed by 4-hydroxy-tetrahydrodipicolinate reductase: YB51_4760. Alternatively: 2,3,4,5-Tetrahydrodipicolinate + NADP+ + H2O <=> (2S,4S)-4-Hydroxy-2,3,4,5-tetrahydrodipicolinate + NADPH + H+ (R04199, EC 1.17.1.8). Catalysed by 4-hydroxy-tetrahydrodipicolinate reductase: YB51_4760.
5) 2,3,4,5-Tetrahydrodipicolinate <=> LL-2,6-Diaminoheptanedioate. Reaction R07613. No gene is listed for this step.
6) LL-2,6-Diaminoheptanedioate <=> meso-2,6-Diaminoheptanedioate. Reaction R02735. No gene is listed for this step.
7) meso-2,6-Diaminoheptanedioate <=> L-Lysine. meso-2,6-Diaminoheptanedioate <=> L-Lysine + CO2 (R00451, EC 4.1.1.20). Catalysed by diaminopimelate decarboxylase: YB51_7655.

Shikimate pathway, phosphoenolpyruvate + erythrose-4P => chorismate (module M00022, partly present)
1) Phosphoenolpyruvate + D-Erythrose 4-phosphate <=> 2-Dehydro-3-deoxy-D-arabino-heptonate 7-phosphate. Phosphoenolpyruvate + D-Erythrose 4-phosphate + H2O <=> 2-Dehydro-3-deoxy-D-arabino-heptonate 7-phosphate + Orthophosphate (R01826, EC 2.5.1.54). Catalysed by 3-deoxy-7-phosphoheptulonate synthase: YB51_6210, YB51_6215.
2) 2-Dehydro-3-deoxy-D-arabino-heptonate 7-phosphate <=> 3-Dehydroquinate. 2-Dehydro-3-deoxy-D-arabino-heptonate 7-phosphate <=> 3-Dehydroquinate + Orthophosphate (R03083, EC 4.2.3.4). Catalysed by 3-dehydroquinate synthase: YB51_6225.
3) 3-Dehydroquinate <=> 3-Dehydroshikimate. 3-Dehydroquinate <=> 3-Dehydroshikimate + H2O (R03084, EC 4.2.1.10). Catalysed by 3-dehydroquinate dehydratase I: YB51_3570.
4) 3-Dehydroshikimate <=> Shikimate. Reaction R02413. No gene is listed for this step.
5) Shikimate <=> Shikimate 3-phosphate. ATP + Shikimate <=> ADP + Shikimate 3-phosphate (R02412, EC 2.7.1.71). Catalysed by shikimate kinase: YB51_3765.
6) Shikimate 3-phosphate <=> 5-O-(1-Carboxyvinyl)-3-phosphoshikimate. Phosphoenolpyruvate + Shikimate 3-phosphate <=> Orthophosphate + 5-O-(1-Carboxyvinyl)-3-phosphoshikimate (R03460, EC 2.5.1.19). Catalysed by 3-phosphoshikimate 1-carboxyvinyltransferase: YB51_3760.
7) 5-O-(1-Carboxyvinyl)-3-phosphoshikimate <=> Chorismate. 5-O-(1-Carboxyvinyl)-3-phosphoshikimate <=> Chorismate + Orthophosphate (R01714, EC 4.2.3.5). Catalysed by chorismate synthase: YB51_3575.

C5 isoprenoid biosynthesis, mevalonate pathway (module M00095, partly present)
1) Acetyl-CoA <=> Acetoacetyl-CoA. 2 Acetyl-CoA <=> CoA + Acetoacetyl-CoA (R00238, EC 2.3.1.9). Catalysed by acetyl-CoA C-acetyltransferase: YB51_7325.
2) Acetoacetyl-CoA + Acetyl-CoA <=> (S)-3-Hydroxy-3-methylglutaryl-CoA. (S)-3-Hydroxy-3-methylglutaryl-CoA + CoA <=> Acetyl-CoA + H2O + Acetoacetyl-CoA (R01978, EC 2.3.3.10). Catalysed by hydroxymethylglutaryl-CoA synthase: YB51_7330.
3) (S)-3-Hydroxy-3-methylglutaryl-CoA <=> (R)-Mevalonate. Reaction R02082. No gene is listed for this step.
4) (R)-Mevalonate <=> (R)-5-Phosphomevalonate. ATP + (R)-Mevalonate <=> ADP + (R)-5-Phosphomevalonate (R02245, EC 2.7.1.36). Catalysed by mevalonate kinase: YB51_1450.
5) (R)-5-Phosphomevalonate <=> (R)-5-Diphosphomevalonate. ATP + (R)-5-Phosphomevalonate <=> ADP + (R)-5-Diphosphomevalonate (R03245, EC 2.7.4.2). Catalysed by phosphomevalonate kinase: YB51_1460.
6) (R)-5-Diphosphomevalonate <=> Isopentenyl diphosphate. ATP + (R)-5-Diphosphomevalonate <=> ADP + Orthophosphate + Isopentenyl diphosphate + CO2 (R01121, EC 4.1.1.33). Catalysed by diphosphomevalonate decarboxylase: YB51_1455.
7) Isopentenyl diphosphate <=> Dimethylallyl diphosphate (R01123, EC 5.3.3.2). Catalysed by isopentenyl-diphosphate Delta-isomerase: YB51_1465.

Ornithine-ammonia cycle (module M00978, partly present)
1) Ammonia <=> L-Glutamine. ATP + L-Glutamate + Ammonia <=> ADP + Orthophosphate + L-Glutamine (R00253, EC 6.3.1.2). Catalysed by glutamine synthetase: YB51_0805.
2) L-Glutamine <=> Carbamoyl phosphate. 2 ATP + L-Glutamine + HCO3- + H2O <=> 2 ADP + Orthophosphate + L-Glutamate + Carbamoyl phosphate (R00575, EC 6.3.5.5). Catalysed by carbamoyl-phosphate synthase large subunit: YB51_4580, YB51_4585; carbamoyl-phosphate synthase small subunit: YB51_4575.
3) Carbamoyl phosphate <=> L-Citrulline. Carbamoyl phosphate + L-Ornithine <=> Orthophosphate + L-Citrulline (R01398, EC 2.1.3.3). Catalysed by ornithine carbamoyltransferase: YB51_3875.
4) L-Citrulline <=> N-(L-Arginino)succinate. ATP + L-Citrulline + L-Aspartate <=> AMP + Diphosphate + N-(L-Arginino)succinate (R01954, EC 6.3.4.5). Catalysed by argininosuccinate synthase: YB51_9290.
5) N-(L-Arginino)succinate <=> L-Arginine. N-(L-Arginino)succinate <=> Fumarate + L-Arginine (R01086, EC 4.3.2.1). Catalysed by argininosuccinate lyase: YB51_9285.
6) L-Arginine <=> CO2 + Ammonia. Reaction R13308. No gene is listed for this step.

Phenylalanine biosynthesis, chorismate => phenylpyruvate => phenylalanine (module M00024, partly present)
1) Chorismate <=> Prephenate (R01715, EC 5.4.99.5). Catalysed by chorismate mutase: YB51_6795.
2) Prephenate <=> Phenylpyruvate. Prephenate <=> Phenylpyruvate + H2O + CO2 (R01373, EC 4.2.1.51). Catalysed by prephenate dehydratase: YB51_3770.
3) Phenylpyruvate <=> L-Phenylalanine. L-Phenylalanine + 2-Oxoglutarate <=> Phenylpyruvate + L-Glutamate (R00694, EC 2.6.1.9). Catalysed by histidinol-phosphate aminotransferase: YB51_4725.

Trehalose biosynthesis, D-glucose-1P => trehalose (module M00565, partly present)
1) D-Glucose 1-phosphate <=> ADP-glucose. ATP + D-Glucose 1-phosphate <=> Diphosphate + ADP-glucose (R00948, EC 2.7.7.27). Catalysed by glucose-1-phosphate adenylyltransferase: YB51_5170, YB51_5175.
2) ADP-glucose <=> Amylose. ADP-glucose + Amylose <=> ADP + Amylose (R02421, EC 2.4.1.21). Catalysed by starch synthase: YB51_5180.
3) Amylose <=> Starch (R02110, EC 2.4.1.18). Catalysed by 1,4-alpha-glucan branching enzyme: YB51_5185.
4) Starch <=> Maltodextrin. Reaction R11261. No gene is listed for this step.
5) Maltodextrin <=> 1-alpha-D-[(1->4)-alpha-D-Glucosyl](n-1)-alpha-D-glucopyranoside. Reaction R01824. No gene is listed for this step.
6) 1-alpha-D-[(1->4)-alpha-D-Glucosyl](n-1)-alpha-D-glucopyranoside <=> alpha,alpha-Trehalose. Reaction R11256. No gene is listed for this step.

Further reactions
  (S)-3-Hydroxy-3-methylglutaryl-CoA <=> (R)-Mevalonate. (R)-Mevalonate + CoA + 2 NAD+ <=> (S)-3-Hydroxy-3-methylglutaryl-CoA + 2 NADH + 2 H+ (R02081, EC 1.1.1.88). Catalysed by hydroxymethylglutaryl-CoA reductase: YB51_7335.
  3-(Imidazol-4-yl)-2-oxopropyl phosphate <=> L-Histidinol phosphate. L-Histidinol phosphate + 2-Oxoglutarate <=> 3-(Imidazol-4-yl)-2-oxopropyl phosphate + L-Glutamate (R03243, EC 2.6.1.9). Catalysed by histidinol-phosphate aminotransferase: YB51_4725.
  2-Phosphoglycolate <=> Glycolate. 2-Phosphoglycolate + H2O <=> Glycolate + Orthophosphate (R01334, EC 3.1.3.18). Catalysed by phosphoglycolate phosphatase: YB51_6730.
  Glycine <=> L-Serine. 5,10-Methylenetetrahydrofolate + Glycine + H2O <=> Tetrahydrofolate + L-Serine (R00945, EC 2.1.2.1). Catalysed by glycine hydroxymethyltransferase: YB51_4865.
  Glycine <=> Ammonia. Glycine + Tetrahydrofolate + NAD+ <=> 5,10-Methylenetetrahydrofolate + Ammonia + CO2 + NADH + H+ (R01221, EC 1.4.1.27). Catalysed by dihydrolipoyl dehydrogenase: YB51_8330.
  5-Amino-6-(5'-phospho-D-ribitylamino)uracil <=> 5-Amino-6-(1-D-ribitylamino)uracil. 5-Amino-6-(5'-phospho-D-ribitylamino)uracil + H2O <=> 5-Amino-6-(1-D-ribitylamino)uracil + Orthophosphate (R07280, EC 3.1.3.104). Catalysed by 5-amino-6-(5-phospho-D-ribitylamino)uracil phosphatase: YB51_7985.
  Riboflavin <=> FMN. ATP + Riboflavin <=> ADP + FMN (R00549, EC 2.7.1.26). Catalysed by riboflavin kinase / FMN adenylyltransferase: YB51_5600.
  FMN <=> FAD. ATP + FMN <=> Diphosphate + FAD (R00161, EC 2.7.7.2). Catalysed by riboflavin kinase / FMN adenylyltransferase: YB51_5600.
  D-Fructose 6-phosphate <=> D-Mannose 6-phosphate. D-Mannose 6-phosphate <=> D-Fructose 6-phosphate (R00772, EC 5.3.1.8). Catalysed by mannose-6-phosphate isomerase: YB51_7140.
  Anthraniloyl-CoA <=> 2-Methylquinolin-4-ol. Anthraniloyl-CoA + 2 Malonyl-CoA <=> 2-Methylquinolin-4-ol + 3 CO2 + 3 CoA (R12049, EC 2.3.1.-). Catalysed by acyl carrier protein: YB51_0135, YB51_8110.
  L-Methionine <=> S-Adenosyl-L-methionine. Orthophosphate + Diphosphate + S-Adenosyl-L-methionine <=> ATP + L-Methionine + H2O (R00177, EC 2.5.1.6). Catalysed by S-adenosylmethionine synthetase: YB51_7220.
  Acetyl-CoA + Oxaloacetate <=> Citrate. Citrate + CoA <=> Acetyl-CoA + H2O + Oxaloacetate (R00351, EC 2.3.3.1, 2.3.3.5). Catalysed by citrate synthase: YB51_6000.
  Citrate <=> cis-Aconitate. Citrate <=> cis-Aconitate + H2O (R01325, EC 4.2.1.3). Catalysed by aconitate hydratase: YB51_6005.
  cis-Aconitate <=> Isocitrate. Isocitrate <=> cis-Aconitate + H2O (R01900, EC 4.2.1.3). Catalysed by aconitate hydratase: YB51_6005.
  2-Dehydropantoate <=> (R)-Pantoate. (R)-Pantoate + NADP+ <=> 2-Dehydropantoate + NADPH + H+ (R02472, EC 1.1.1.169). Catalysed by 2-dehydropantoate 2-reductase: YB51_3285.
  L-Arogenate <=> L-Phenylalanine. L-Arogenate <=> L-Phenylalanine + H2O + CO2 (R00691, EC 4.2.1.51). Catalysed by prephenate dehydratase: YB51_3770.
  L-Glutamate + L-Cysteine => gamma-L-Glutamyl-L-cysteine. ATP + L-Glutamate + L-Cysteine <=> ADP + Orthophosphate + gamma-L-Glutamyl-L-cysteine (R00894, EC 6.3.2.2). Catalysed by glutamate---cysteine ligase: YB51_8925.
  trans,trans-Farnesyl diphosphate <=> di-trans,poly-cis-Undecaprenyl diphosphate. trans,trans-Farnesyl diphosphate + 8 Isopentenyl diphosphate <=> di-trans,poly-cis-Undecaprenyl diphosphate + 8 Diphosphate (R06447, EC 2.5.1.31). Catalysed by undecaprenyl diphosphate synthase: YB51_8910.
  Acyl-carrier protein + Malonyl-CoA <=> Malonyl-[acyl-carrier protein]. Malonyl-CoA + Acyl-carrier protein <=> CoA + Malonyl-[acyl-carrier protein] (R01626, EC 2.3.1.39). Catalysed by [acyl-carrier-protein] S-malonyltransferase: YB51_8100.
  Acetyl-CoA <=> Malonyl-CoA. ATP + Acetyl-CoA + HCO3- <=> ADP + Orthophosphate + Malonyl-CoA (R00742, EC 6.4.1.2). Catalysed by acetyl-CoA carboxylase, biotin carboxylase subunit: YB51_8075; acetyl-CoA carboxylase carboxyl transferase subunit alpha: YB51_8065; acetyl-CoA carboxylase carboxyl transferase subunit beta: YB51_8070; acetyl-CoA carboxylase biotin carboxyl carrier protein: YB51_8085.
  Malonyl-CoA <=> Dodecanoyl-[acyl-carrier protein]. Malonyl-CoA + Acetyl-CoA <=> Dodecanoyl-[acyl-carrier protein] (R11671). Catalysed by 3-oxoacyl-[acyl-carrier protein] reductase: YB51_7045, YB51_8095; [acyl-carrier-protein] S-malonyltransferase: YB51_8100.
  Phosphoenolpyruvate + Glycerone <=> Pyruvate + Glycerone phosphate (R01012, EC 2.7.1.121). Catalysed by phosphoenolpyruvate---glycerone phosphotransferase subunit DhaK: YB51_8875.
  Pyruvate <=> Phosphoenolpyruvate. ATP + Pyruvate <=> ADP + Phosphoenolpyruvate (R00200, EC 2.7.1.40). Catalysed by pyruvate kinase: YB51_6320.
  Pyruvate <=> Acetyl-CoA. Pyruvate + CoA + NAD+ <=> Acetyl-CoA + CO2 + NADH + H+ (R00209, EC 1.2.1.104). Catalysed by pyruvate dehydrogenase E1 component subunit alpha: YB51_8345; pyruvate dehydrogenase E1 component subunit beta: YB51_8340; dihydrolipoyl dehydrogenase: YB51_8330; pyruvate dehydrogenase E2 component (dihydrolipoyllysine-residue acetyltransferase): YB51_8335.
  L-Tyrosine <=> 3-(4-Hydroxyphenyl)pyruvate. L-Tyrosine + 2-Oxoglutarate <=> 3-(4-Hydroxyphenyl)pyruvate + L-Glutamate (R00734, EC 2.6.1.9). Catalysed by histidinol-phosphate aminotransferase: YB51_4725.
  Dimethylallyl diphosphate <=> tRNA containing 6-isopentenyladenosine. Dimethylallyl diphosphate + tRNA adenine <=> Diphosphate + tRNA containing 6-isopentenyladenosine (R01122, EC 2.5.1.75). Catalysed by tRNA dimethylallyltransferase: YB51_3325.
  Menaquinone <=> Menaquinol. Menaquinone + H+ + NADH <=> Menaquinol + NAD+ (R02964, EC 1.6.5.2). Catalysed by NAD(P)H dehydrogenase (quinone): YB51_7215.
  Phylloquinol <=> Phylloquinone. Phylloquinone + NADH + H+ <=> Phylloquinol + NAD+ (R03816, EC 1.6.5.2). Catalysed by NAD(P)H dehydrogenase (quinone): YB51_7215.
  (S)-2-Acetolactate <=> (R)-Acetoin. (S)-2-Acetolactate <=> (R)-Acetoin + CO2 (R02948, EC 4.1.1.5). Catalysed by acetolactate decarboxylase: YB51_6670.
  L-Valine <=> 3-Methyl-2-oxobutanoic acid. L-Valine + Pyruvate <=> 3-Methyl-2-oxobutanoic acid + L-Alanine (R01215, EC 2.6.1.66). Catalysed by alanine-synthesizing transaminase: YB51_1740.
  2-Oxoglutarate <=> Succinyl-CoA. 2-Oxoglutarate + CoA + NAD+ <=> Succinyl-CoA + CO2 + NADH + H+ (R08549, EC 1.2.1.105). Catalysed by dihydrolipoyl dehydrogenase: YB51_8330.
  L-Glutamate <=> L-Glutamyl 5-phosphate. ATP + L-Glutamate <=> ADP + L-Glutamyl 5-phosphate (R00239, EC 2.7.2.11). Catalysed by glutamate 5-kinase: YB51_3610.
  3-Phospho-D-glycerate <=> 3-Phospho-D-glyceroyl phosphate. ATP + 3-Phospho-D-glycerate <=> ADP + 3-Phospho-D-glyceroyl phosphate (R01512, EC 2.7.2.3). Catalysed by phosphoglycerate kinase: YB51_0790.
